One subsystem of SRR9275364.asm1 (Gibbons-Lab/2021_microbiome_course_data), a genome-scale metabolic model of an organism or community that the file does not name: 13 reactions and 13 genes.
The model file names no subsystems; reactions are grouped by the subsystem or pathway that their identifiers have in BiGG, VMH, KEGG or MetaCyc, so a group may be only a fragment of its pathway.

1. 3-sulfino-alanine transaminase (irreversible), EC 2.6.1.1
   3-Sulfino-L-alanine + 2-Oxoglutarate + H+ <=> 3-Sulfinopyruvate + L-Glutamate  (cytosol)
   Genes: k141_35_12

2. Alanyl aminopeptidase (cys-gly), EC 3.4.11.1, 3.4.11.2, 3.4.11.23, 3.4.13.-, 3.4.13.18
   Cys Gly + H2O => L-Cysteine + Glycine  (cytosol)
   Genes: k141_21_23 or k141_26_6

3. Cysteine Desulfhydrase, EC 4.4.1.1, 4.4.1.28, 4.4.1.8
   L-Cysteine + H2O => Hydrogen sulfide + Ammonium + Pyruvate  (cytosol)
   Genes: k141_47_119 or k141_47_136 or k141_53_20

4. Cysteine synthase, EC 2.5.1.47, 2.5.1.65
   O-Acetyl-L-serine + Hydrogen sulfide => Acetate + L-Cysteine + H+  (cytosol)
   Genes: k141_47_137 or k141_47_27

5. Cysteine desulfurase
   L-Cysteine <=> L-Alanine + Sulfur  (cytosol)
   Genes: k141_53_100

6. Cysteine transaminase, EC 2.6.1.1, 2.6.1.3
   2-Oxoglutarate + L-Cysteine => L-Glutamate + Mercaptopyruvate  (cytosol)
   Genes: k141_35_12 or k141_51_32

7. Cysteine synthase, EC 2.5.1.47, 2.5.1.65
   O-Acetyl-L-serine + Hydrogen sulfide => Acetate + L-Cysteine + H+  (cytosol)
   Genes: k141_47_137

8. ASPA2
   3-Sulfino-L-alanine + 2-Oxoglutarate + H+ => 3-Sulfinopyruvate + L-Glutamate  (cytosol)
   Genes: k141_35_12

9. Phosphoadenylyl-sulfate reductase (thioredoxin), EC 1.8.4.8
   3'-Phosphoadenylyl sulfate + Reduced thioredoxin => 2 H+ + Adenosine 3',5'-bisphosphate + Sulfite + Oxidized thioredoxin  (cytosol)
   Genes: k141_13_13

10. Serine O-acetyltransferase, EC 2.3.1.30
   Acetyl-CoA + L-Serine <=> O-Acetyl-L-serine + Coenzyme A  (cytosol)
   Genes: k141_21_67 or k141_5_6

11. Cysteine synthase  Thiosulfate, EC 2.5.1.47, 2.5.1.49, 4.2.99.8
   O-Acetyl-L-serine + Reduced thioredoxin + Thiosulfate => Acetate + L-Cysteine + H+ + Sulfite + Oxidized thioredoxin  (cytosol)
   Genes: k141_47_137 or k141_47_27

12. O-acetyl-L-serine sulfhydrylase, EC 2.5.1.47
   O-Acetyl-L-serine + Thiosulfate => Acetate + S-Sulfo-L-cysteine  (cytosol)
   Genes: k141_47_119 or k141_47_137

13. S-sulfo-L-cysteine sulfite lyase
   2 Reduced glutathione + S-Sulfo-L-cysteine => L-Cysteine + Oxidized glutathione + H+ + Sulfite  (cytosol)

Genes: k141_35_12, k141_47_137, k141_47_27, k141_21_23, k141_26_6, k141_47_119, k141_47_136, k141_53_20, k141_53_100, k141_51_32, k141_13_13, k141_21_67, k141_5_6

Subsystem: Cysteine Metabolism